CP038001 (sDiegoMart/coralme): Transport, Outer Membrane Porin
Organism: an organism or community that the file does not name
114 reactions and 7 genes.
The model file names no subsystems; reactions are grouped by the subsystem or pathway that their identifiers have in BiGG, VMH, KEGG or MetaCyc, so a group may be only a fragment of its pathway.

1. 4-aminobutyrate transport via diffusion (extracellular to periplasm)
   4-Aminobutanoate [extracellular space] ⇌ 4-Aminobutanoate [periplasm]

2. Cisaconitat transport via diffusion extracellular to periplasm
   Cis-Aconitate [extracellular space] ⇌ Cis-Aconitate [periplasm]
   Genes: G_PA14_54520

3. Acetate transport via diffusion (extracellular to periplasm)
   Acetate [extracellular space] ⇌ Acetate [periplasm]

4. Adenine transport via diffusion (extracellular to periplasm)
   Adenine [extracellular space] ⇌ Adenine [periplasm]

5. Alpha-ketoglutarate transport via diffusion (extracellular to periplasm)
   2-Oxoglutarate [extracellular space] ⇌ 2-Oxoglutarate [periplasm]

6. L-alanine transport via diffusion (extracellular to periplasm)
   L-Alanine [extracellular space] ⇌ L-Alanine [periplasm]

7. Allantoin transport via diffusion (extracellular to periplasm)
   Allantoin [extracellular space] ⇌ Allantoin [periplasm]

8. L-arabinose transport via diffusion (extracellular to periplasm)
   L-Arabinose [extracellular space] ⇌ L-Arabinose [periplasm]

9. L-aspartate transport via diffusion (extracellular to periplasm)
   L-Aspartate [extracellular space] ⇌ L-Aspartate [periplasm]

10. Calcium (Ca+2) transport via diffusion (extracellular to periplasm), EC 3.6.3.8
   Calcium [extracellular space] ⇌ Calcium [periplasm]

11. Cadmium (Cd+2) transport via diffusion (extracellular to periplasm)
   Cadmium [extracellular space] ⇌ Cadmium [periplasm]

12. Citrate transport via diffusion (extracellular to periplasm)
   Citrate [extracellular space] ⇌ Citrate [periplasm]
   Genes: G_PA14_54520

13. Chloride (Cl-1) transport via diffusion (extracellular to periplasm)
   Chloride [extracellular space] ⇌ Chloride [periplasm]

14. Chloramphenicol transport via diffusion (extracellular to periplasm)
   Chloramphenicol [extracellular space] ⇌ Chloramphenicol [periplasm]

15. CO2 transport via diffusion (extracellular to periplasm)
   CO2 [extracellular space] ⇌ CO2 [periplasm]
   Genes: G_PA_s0001

16. Cobalt (Co+2) transport via diffusion (extracellular to periplasm)
   Co2+ [extracellular space] ⇌ Co2+ [periplasm]

17. L-carnitine transport via diffusion (extracellular to periplasm)
   L-Carnitine [extracellular space] ⇌ L-Carnitine [periplasm]

18. Cytosine transport via diffusion (extracellular to periplasm)
   Cytosine [extracellular space] ⇌ Cytosine [periplasm]

19. Copper (Cu+2) transport via diffusion (extracellular to periplasm)
   Cu2+ [extracellular space] ⇌ Cu2+ [periplasm]

20. Copper (Cu+1) transport via diffusion (extracellular to periplasm)
   Cu+ [extracellular space] ⇌ Cu+ [periplasm]

21. D-lactate transport via diffusion (extracellular to periplasm)
   D-Lactate [extracellular space] ⇌ D-Lactate [periplasm]

22. Ethanolamine transport via diffusion (extracellular)
   Ethanolamine [extracellular space] ⇌ Ethanolamine [periplasm]

23. Ethanol transport via diffusion (extracellular to periplasm)
   Ethanol [extracellular space] ⇌ Ethanol [periplasm]

24. Iron (II) transport via diffusion (extracellular to periplasm)
   Fe2+ [extracellular space] ⇌ Fe2+ [periplasm]

25. Formate transport via diffusion (extracellular to periplasm)
   Formate [extracellular space] ⇌ Formate [periplasm]

26. Fumarate transport via diffusion (extracellular to periplasm)
   Fumarate [extracellular space] ⇌ Fumarate [periplasm]

27. Glycero-3-phosphocholine transport via diffusion (extracellular to periplasm)
   Sn-Glycero-3-phosphocholine [extracellular space] ⇌ Sn-Glycero-3-phosphocholine [periplasm]

28. Glycero-3-phospho-1-inositol transport via diffusion (extracellular to periplasm)
   Sn-Glycero-3-phospho-1-inositol [extracellular space] ⇌ Sn-Glycero-3-phospho-1-inositol [periplasm]

29. Glycerophosphserine transport via diffusion (extracellular to periplasm)
   Glycerophosphoserine [extracellular space] ⇌ Glycerophosphoserine [periplasm]

30. D-galactonate transport via diffusion (extracellular to periplasm)
   D-Galactonate [extracellular space] ⇌ D-Galactonate [periplasm]

31. D-galactarte transport via diffusion (extracellular to periplasm)
   D-Galactarate [extracellular space] ⇌ D-Galactarate [periplasm]

32. D-galacturonate transport via diffusion (extracellular to periplasm)
   D-Galacturonate [extracellular space] ⇌ D-Galacturonate [periplasm]

33. D-glucarate transport via diffusion (extracellular to periplasm)
   D-Glucarate [extracellular space] ⇌ D-Glucarate [periplasm]

34. Glucose transport via diffusion (extracellular to periplasm)
   D-Glucose [extracellular space] ⇌ D-Glucose [periplasm]
   Genes: G_PA14_23030

35. D-glucuronat transport via diffusion (extracellular to periplasm)
   D-Glucuronate [extracellular space] ⇌ D-Glucuronate [periplasm]

36. Glyceraldehyde transport via diffusion (extracellular to periplasm)
   D-Glyceraldehyde [extracellular space] ⇌ D-Glyceraldehyde [periplasm]

37. Glycine betaine transport via diffusion (extracellular to periplasm)
   Glycine betaine [extracellular space] ⇌ Glycine betaine [periplasm]

38. Glycerol-2-phosphate transport via diffusion (extracellular to periplasm)
   Glycerol 2-phosphate [extracellular space] ⇌ Glycerol 2-phosphate [periplasm]

39. Glycerol transport via diffusion (extracellular to periplasm)
   Glycerol [extracellular space] ⇌ Glycerol [periplasm]
   Genes: G_PA14_23030

40. H2O transport via diffusion (extracellular to periplasm)
   H2O [extracellular space] ⇌ H2O [periplasm]
   Genes: G_PA_s0001

41. Hydrogen transport via diffusion (extracellular to periplasm)
   H2 [extracellular space] ⇌ H2 [periplasm]

42. Mercury (Hg+2) transport via diffusion (extracellular to periplasm)
   Hg2+ [extracellular space] ⇌ Hg2+ [periplasm]

43. L-histidine transport via diffusion (extracellular to periplasm)
   L-Histidine [extracellular space] ⇌ L-Histidine [periplasm]
   Genes: G_PA14_02020

44. L-homoserine transport via diffusion (extracellular to periplasm)
   L-Homoserine [extracellular space] ⇌ L-Homoserine [periplasm]

45. Proton transport via diffusion (extracellular to periplasm)
   H+ [extracellular space] ⇌ H+ [periplasm]

46. Hypoxanthine transport via diffusion (extracellular to periplasm)
   Hypoxanthine [extracellular space] ⇌ Hypoxanthine [periplasm]

47. Citrate transport via diffusion extracellular to periplasm
   Isocitrate [extracellular space] ⇌ Isocitrate [periplasm]
   Genes: G_PA14_54520

48. L-isoleucine transport via diffusion (extracellular to periplasm)
   L-Isoleucine [extracellular space] ⇌ L-Isoleucine [periplasm]

49. Inositol transport via diffusion (extracellular to periplasm)
   Myo-Inositol [extracellular space] ⇌ Myo-Inositol [periplasm]

50. Potassium transport via diffusion (extracellular to periplasm)
   Potassium [extracellular space] ⇌ Potassium [periplasm]

51. L-leucine transport via diffusion (extracellular to periplasm)
   L-Leucine [extracellular space] ⇌ L-Leucine [periplasm]

52. L-lactate transport via diffusion (extracellular to periplasm)
   L-Lactate [extracellular space] ⇌ L-Lactate [periplasm]

53. Malate transport via diffusion (extracellular to periplasm)
   L-Malate [extracellular space] ⇌ L-Malate [periplasm]

54. Methanol transport via diffusion (extracellular to periplasm)
   Methanol [extracellular space] ⇌ Methanol [periplasm]
   Genes: G_PA_s0001

55. Magnesium (Mg+2) transport via diffusion (extracellular to periplasm)
   Magnesium [extracellular space] ⇌ Magnesium [periplasm]

56. Manganese (Mn+2) transport via diffusion (extracellular to periplasm)
   Mn2+ [extracellular space] ⇌ Mn2+ [periplasm]

57. Molybdate transport via diffusion (extracellular to periplasm)
   Molybdate [extracellular space] ⇌ Molybdate [periplasm]

58. Sodium transport via diffusion (extracellular to periplasm)
   Sodium [extracellular space] ⇌ Sodium [periplasm]

59. Ammonia transport via diffusion (extracellular to periplasm)
   Ammonium [extracellular space] ⇌ Ammonium [periplasm]

60. Nickel transport via diffusion (extracellular to periplasm)
   Nickel [extracellular space] ⇌ Nickel [periplasm]

61. Nitrite transport via diffusion (extracellular to periplasm)
   Nitrite [extracellular space] ⇌ Nitrite [periplasm]

62. Nitric oxide transport via diffusion (extracellular to periplasm)
   Nitric oxide [extracellular space] ⇌ Nitric oxide [periplasm]

63. Oxaloacetate transport via diffusion extracellular to periplasm, EC 5.3.2.2
   Oxaloacetate [extracellular space] ⇌ Oxaloacetate [periplasm]

64. Orotate transport via diffusion (extracellular to periplasm)
   Orotate [extracellular space] ⇌ Orotate [periplasm]

65. L-phenylalanine transport via diffusion (extracellular to periplasm)
   L-Phenylalanine [extracellular space] ⇌ L-Phenylalanine [periplasm]

66. Phosphate transport via diffusion (extracellular to periplasm)
   Phosphate [extracellular space] ⇌ Phosphate [periplasm]
   Genes: G_PA14_21620

67. Propionate transport via diffusion
   Propionate (n-C3:0) [extracellular space] ⇌ Propionate (n-C3:0) [periplasm]

68. 3-phenylpropionate transport via diffusion (extracellular to periplasm)
   Phenylpropanoate [extracellular space] ⇌ Phenylpropanoate [periplasm]

69. Phosphonate transport via diffusion (extracellular to periplasm)
   Phosphonate [extracellular space] ⇌ Phosphonate [periplasm]

70. Pyruvate transport via diffusion (extracellular to periplasm)
   Pyruvate [extracellular space] ⇌ Pyruvate [periplasm]

71. Ribose transport via diffusion (extracellular to periplasm)
   D-Ribose [extracellular space] ⇌ D-Ribose [periplasm]

72. Sulfite transport via diffusion (extracellular to periplasm)
   Sulfite [extracellular space] ⇌ Sulfite [periplasm]

73. Sulfate transport via diffusion (extracellular to periplasm)
   Sulfate [extracellular space] ⇌ Sulfate [periplasm]

74. Succinate transport via diffusion (extracellular to periplasm)
   Succinate [extracellular space] ⇌ Succinate [periplasm]

75. D-tartrate transport via diffusion (extracellular to periplasm)
   D-tartrate [extracellular space] ⇌ D-tartrate [periplasm]

76. L-tryptophan transport via diffusion (extracellular to periplasm)
   L-Tryptophan [extracellular space] ⇌ L-Tryptophan [periplasm]

77. Thiosulfate transport via diffusion (extracellular to periplasm)
   Thiosulfate [extracellular space] ⇌ Thiosulfate [periplasm]

78. Tetracycline transport via diffusion (extracellular to periplasm)
   Tetracycline [extracellular space] ⇌ Tetracycline [periplasm]

79. L-tyrosine transport via diffusion (extracellular to periplasm), EC 3.4.21.-
   L-Tyrosine [extracellular space] ⇌ L-Tyrosine [periplasm]
   Genes: G_PA14_32270

80. Urea transport via diffusion (extracellular to periplasm)
   Urea [extracellular space] ⇌ Urea [periplasm]

81. L-valine transport via diffusion (extracellular to periplasm)
   L-Valine [extracellular space] ⇌ L-Valine [periplasm]

82. Xanthine transport via diffusion (extracellular to periplasm)
   Xanthine [extracellular space] ⇌ Xanthine [periplasm]

83. Zinc (Zn+2) transport via diffusion (extracellular to periplasm)
   Zinc [extracellular space] ⇌ Zinc [periplasm]

84. L-asparagine transport via diffusion (extracellular to periplasm)
   L-Asparagine [extracellular space] ⇌ L-Asparagine [periplasm]

85. Arsenite transport via diffusion (extracellular to periplasm)
   Arsenite [extracellular space] ⇌ Arsenite [periplasm]

86. L-glutamine transport via diffusion (extracellular to periplasm)
   L-Glutamine [extracellular space] ⇌ L-Glutamine [periplasm]

87. D-Malate transport via diffusion (extracellular to periplasm)
   D-Malate [extracellular space] ⇌ D-Malate [periplasm]

88. Deoxyinosine transport via diffusion (extracellular to periplasm)
   Deoxyinosine [extracellular space] ⇌ Deoxyinosine [periplasm]

89. Cytidine transport via diffusion (extracellular to periplasm)
   Cytidine [extracellular space] ⇌ Cytidine [periplasm]

90. Thiamine transport via diffusion (extracellular to periplasm)
   Thiamin [extracellular space] ⇌ Thiamin [periplasm]

91. Deoxyguanosine transport via diffusion (extracellular to periplasm)
   Deoxyguanosine [extracellular space] ⇌ Deoxyguanosine [periplasm]

92. L-ascorbate transport via diffusion (extracellular to periplasm)
   L-Ascorbate [extracellular space] ⇌ L-Ascorbate [periplasm]

93. D-gluconate transport via diffusion (extracellular to periplasm)
   D-Gluconate [extracellular space] ⇌ D-Gluconate [periplasm]

94. H2s transport via diffusion (extracellular to periplasm)
   Hydrogen sulfide [extracellular space] ⇌ Hydrogen sulfide [periplasm]

95. L-methionine transport via diffusion (extracellular to periplasm)
   L-Methionine [extracellular space] ⇌ L-Methionine [periplasm]

96. Uracil transport via diffusion (extracellular to periplasm)
   Uracil [extracellular space] ⇌ Uracil [periplasm]

97. Shikimate transport via diffusion (extracellular to periplasm)
   Shikimate [extracellular space] ⇌ Shikimate [periplasm]

98. D-methionine transport via diffusion (extracellular to periplasm)
   D-Methionine [extracellular space] ⇌ D-Methionine [periplasm]

99. Oxygen transport via diffusion (extracellular to periplasm)
   O2 [extracellular space] ⇌ O2 [periplasm]
   Genes: G_PA_s0001

100. L-serine transport via diffusion (extracellular to periplasm)
   L-Serine [extracellular space] ⇌ L-Serine [periplasm]

101. Ornithine transport via diffusion (extracellular to periplasm)
   Ornithine [extracellular space] ⇌ Ornithine [periplasm]

102. Butyrate transport via diffusion (extracellular to periplasm)
   Butyrate (n-C4:0) [extracellular space] ⇌ Butyrate (n-C4:0) [periplasm]

103. Glycerol-3-phosphate transport via diffusion (extracellular to periplasm)
   Glycerol 3-phosphate [extracellular space] ⇌ Glycerol 3-phosphate [periplasm]
   Genes: G_PA14_69130

104. D-Alanine transport via diffusion (extracellular to periplasm)
   D-Alanine [extracellular space] ⇌ D-Alanine [periplasm]

105. Nitrate transport via diffusion (extracellular to periplasm)
   Nitrate [extracellular space] ⇌ Nitrate [periplasm]

106. Glycolate transport via diffusion (extracellular to periplasm)
   Glycolate [periplasm] → Glycolate [extracellular space]

107. Hydrogen peroxide transport via diffusion (external)
   H2O2 [extracellular space] ⇌ Hydrogen peroxide [periplasm]

108. Tyramine transport via diffusion (extracellular to periplasm)
   Tyramine [extracellular space] ⇌ Tyramine [periplasm]

109. Acetoacetate transport via diffusion (extracellular to periplasm)
   Acetoacetate [extracellular space] ⇌ Acetoacetate [periplasm]

110. Beta-alanine transport via diffusion (extracellular to periplasm)
   Beta-Alanine [extracellular space] ⇌ Beta-Alanine [periplasm]

111. D-fructose transport via diffusion (extracellular to periplasm)
   D-Fructose [extracellular space] ⇌ D-Fructose [periplasm]
   Genes: G_PA14_23030 or G_PA14_23030

112. Putrescine transport via diffusion (extracellular to periplasm)
   Putrescine [extracellular space] ⇌ Putrescine [periplasm]

113. Spermidine transport via diffusion (extracellular to periplasm)
   Spermidine [extracellular space] ⇌ Spermidine [periplasm]

114. Sucrose transport transport via diffusion (extracellular to periplasm)
   Sucrose [extracellular space] ⇌ Sucrose [periplasm]

Genes: G_PA14_54520, G_PA_s0001, G_PA14_23030, G_PA14_02020, G_PA14_21620, G_PA14_32270, G_PA14_69130